A KEGG organism pathway
Organism: Salmonella enterica subsp. arizonae (Prokaryotes > Bacteria > Enterobacteria > Salmonella)
Genes are placed on KEGG's reference pathway by orthology. The organism may not use every step.

## Reactions
- 1D-myo-Inositol 3-phosphate => myo-Inositol. 1D-myo-Inositol 3-phosphate + H2O <=> myo-Inositol + Orthophosphate (R01187, EC 3.1.3.25). Catalysed by myo-inositol-1(or 4)-monophosphatase: SARI_00330.
- Inositol 1-phosphate => myo-Inositol. Inositol 1-phosphate + H2O <=> myo-Inositol + Orthophosphate (R01185, EC 3.1.3.25). Catalysed by myo-inositol-1(or 4)-monophosphatase: SARI_00330.
- Glycerone phosphate => D-Glyceraldehyde 3-phosphate. D-Glyceraldehyde 3-phosphate <=> Glycerone phosphate (R01015, EC 5.3.1.1). Catalysed by triosephosphate isomerase (TIM): SARI_03576.
- myo-Inositol 4-phosphate => myo-Inositol. myo-Inositol 4-phosphate + H2O <=> myo-Inositol + Orthophosphate (R01186, EC 3.1.3.25). Catalysed by myo-inositol-1(or 4)-monophosphatase: SARI_00330.

The pathway described above: Inositol phosphate metabolism - Salmonella enterica subsp. arizonae
KEGG pathway ses00562
Class: Metabolism > Carbohydrate metabolism
